One subsystem of SRR9219953.asm1 (Gibbons-Lab/2021_microbiome_course_data), a genome-scale metabolic model of an organism or community that the file does not name: 3 reactions and 3 genes.
The model file names no subsystems; reactions are grouped by the subsystem or pathway that their identifiers have in BiGG, VMH, KEGG or MetaCyc, so a group may be only a fragment of its pathway.

1. Myo Inositol 1 phosphate synthase, EC 5.5.1.4
   D-Glucose 6-phosphate → 1D-myo-Inositol 1-phosphate  (cytosol)
   Genes: k141_53_10

2. 1D-myo-inositol-3-phosphate lyase (isomerizing), EC 5.5.1.4
   D-Glucose 6-phosphate ⇌ 1D-myo-Inositol 3-phosphate  (cytosol)

3. 1D-myo-Inositol 3-phosphate phosphohydrolase, EC 3.1.3.25
   H2O + 1D-myo-Inositol 3-phosphate → Myo-Inositol + Phosphate  (cytosol)
   Genes: k141_104_33 or k141_53_146

Subsystem: Inositol phosphate metabolism